One subsystem of bin_7_unicycler (gzampieri/coco_paper), a genome-scale metabolic model of an organism or community that the file does not name: 46 reactions and 11 genes.
The model file names no subsystems; reactions are grouped by the subsystem or pathway that their identifiers have in BiGG, VMH, KEGG or MetaCyc, so a group may be only a fragment of its pathway.

- 2 Acetyl-CoA ⇌ Acetoacetyl-CoA + CoA in the cytosol. Acetyl-CoA C-acetyltransferase (EC 2.3.1.9), encoded by bin_7_unicycler__1_194.
- Acetoacetyl-CoA + H+ + NADH ⇌ (S)-3-Hydroxybutanoyl-CoA + NAD+ in the cytosol. 3-hydroxyacyl-CoA dehydrogenase (acetoacetyl-CoA) (EC 1.1.1.35), encoded by bin_7_unicycler__7_33.
- (S)-3-Hydroxybutanoyl-CoA ⇌ Crotonoyl-CoA + H2O in the cytosol. 3-hydroxyacyl-CoA dehydratase (3-hydroxybutanoyl-CoA) (EC 4.2.1.55), encoded by bin_7_unicycler__4_165.
- (S)-3-Hydroxybutanoyl-CoA + NAD+ → Acetoacetyl-CoA + H+ + NADH in the cytosol. 3-hydroxyacyl-CoA dehydrogenase (acetoacetyl-CoA) (EC 1.1.1.35), encoded by bin_7_unicycler__1_174.
- Acetyl-CoA + Butanoyl-CoA ⇌ 3-Oxohexanoyl-CoA + CoA in the cytosol. Acetyl-CoA C-acyltransferase (butanoyl-CoA) (r) (EC 2.3.1.9), encoded by bin_7_unicycler__1_194.
- 3-Oxohexanoyl-CoA + H+ + NADH ⇌ (S)-3-Hydroxyhexanoyl-CoA + NAD+ in the cytosol. 3-hydroxyacyl-CoA dehydrogenase (3-oxohexanoyl-CoA) (EC 1.1.1.35), encoded by bin_7_unicycler__7_33.
- (S)-3-Hydroxyhexanoyl-CoA ⇌ H2O + Trans-Hex-2-enoyl-CoA in the cytosol. 3-hydroxyacyl-CoA dehydratase (3-hydroxyhexanoyl-CoA) (EC 4.2.1.74), encoded by bin_7_unicycler__4_165.
- (S)-3-Hydroxyhexanoyl-CoA + NAD+ → 3-Oxohexanoyl-CoA + H+ + NADH in the cytosol. 3-hydroxyacyl-CoA dehydrogenase (3-oxohexanoyl-CoA) (EC 1.1.1.35), encoded by bin_7_unicycler__1_174.
- Acetyl-CoA + Dodecanoyl-CoA (n-C12:0CoA) ⇌ 3-Oxotetradecanoyl-CoA + CoA in the cytosol. Acetyl-CoA C-acyltransferase (dodecanoyl-CoA) (r) (EC 2.3.1.9), no gene assigned.
- 3-Oxotetradecanoyl-CoA + H+ + NADH ⇌ (S)-3-Hydroxytetradecanoyl-CoA + NAD+ in the cytosol. 3-hydroxyacyl-CoA dehydrogenase (3-oxotetradecanoyl-CoA) (EC 1.1.1.35), encoded by bin_7_unicycler__7_33.
- (S)-3-Hydroxytetradecanoyl-CoA ⇌ H2O + Trans-Tetradec-2-enoyl-CoA in the cytosol. 3-hydroxyacyl-CoA dehydratase (3-hydroxytetradecanoyl-CoA) (EC 4.2.1.74), encoded by bin_7_unicycler__4_165.
- Tetradecenoyl-CoA (n-C14:1CoA) ⇌ Trans-Tetradec-2-enoyl-CoA in the cytosol. 3-cis-2-trans-enoyl-CoA isomerase (EC 5.3.3.8), encoded by bin_7_unicycler__1_174 or bin_7_unicycler__4_165.
- (S)-3-Hydroxytetradecanoyl-CoA + NAD+ → 3-Oxotetradecanoyl-CoA + H+ + NADH in the cytosol. 3-hydroxyacyl-CoA dehydrogenase (3-oxotetradecanoyl-CoA) (EC 1.1.1.35), encoded by bin_7_unicycler__1_174.
- Acetyl-CoA + Tetradecanoyl-CoA (n-C14:0CoA) ⇌ 3-Oxohexadecanoyl-CoA + CoA in the cytosol. Acetyl-CoA C-acyltransferase (tetradecanoyl-CoA) (r) (EC 2.3.1.9), no gene assigned.
- 3-Oxohexadecanoyl-CoA + H+ + NADH ⇌ (S)-3-Hydroxyhexadecanoyl-CoA + NAD+ in the cytosol. 3-hydroxyacyl-CoA dehydrogenase (3-oxohexadecanoyl-CoA) (EC 1.1.1.35), encoded by bin_7_unicycler__7_33.
- (S)-3-Hydroxyhexadecanoyl-CoA ⇌ H2O + Trans-Hexadec-2-enoyl-CoA in the cytosol. 3-hydroxyacyl-CoA dehydratase (3-hydroxyhexadecanoyl-CoA) (EC 4.2.1.74), encoded by bin_7_unicycler__4_165.
- Hexadecenoyl-CoA (n-C16:1CoA) ⇌ Trans-Hexadec-2-enoyl-CoA in the cytosol. 3-cis-2-trans-enoyl-CoA isomerase (EC 5.3.3.8), encoded by bin_7_unicycler__1_174 or bin_7_unicycler__4_165.
- (S)-3-Hydroxyhexadecanoyl-CoA + NAD+ → 3-Oxohexadecanoyl-CoA + H+ + NADH in the cytosol. 3-hydroxyacyl-CoA dehydrogenase (3-oxohexadecanoyl-CoA) (EC 1.1.1.35), encoded by bin_7_unicycler__1_174.
- Acetyl-CoA + ATP + Bicarbonate → ADP + H+ + Malonyl-CoA + Phosphate in the cytosol. Acetyl-CoA carboxylase (EC 6.4.1.2), encoded by bin_7_unicycler__7_58.
- Acyl carrier protein + Malonyl-CoA ⇌ CoA + Malonyl-[acyl-carrier protein] in the cytosol. Malonyl-CoA-ACP transacylase (EC 2.3.1.86), encoded by bin_7_unicycler__1_144 or bin_7_unicycler__1_146 or (bin_7_unicycler__1_144 and bin_7_unicycler__1_146).
- Acetoacetyl-ACP + 14 H+ + 4 Malonyl-[acyl-carrier protein] + 10 NADPH → 4 Acyl carrier protein + 4 CO2 + Dodecanoyl-ACP (n-C12:0ACP) + 5 H2O + 10 NADP+ in the cytosol. Fatty acid biosynthesis (n-C12:0), encoded by bin_7_unicycler__4_39.
- Acyl carrier protein + Acetyl-CoA ⇌ Acetyl-ACP + CoA in the cytosol. Acetyl-CoA ACP transacylase (EC 2.3.1.86), encoded by bin_7_unicycler__1_146 or bin_7_unicycler__1_147.
- Acetyl-ACP + H+ + Malonyl-[acyl-carrier protein] → Acyl carrier protein + Acetoacetyl-ACP + CO2 in the cytosol. Beta-ketoacyl-ACP synthase (EC 2.3.1.86), encoded by bin_7_unicycler__1_147.
- Acetoacetyl-ACP + 17 H+ + 5 Malonyl-[acyl-carrier protein] + 12 NADPH → 5 Acyl carrier protein + 5 CO2 + 6 H2O + Myristoyl-ACP (n-C14:0ACP) + 12 NADP+ in the cytosol. Fatty acid biosynthesis (n-C14:0), encoded by bin_7_unicycler__4_39.
- Acetoacetyl-ACP + 16 H+ + 5 Malonyl-[acyl-carrier protein] + 11 NADPH → 5 Acyl carrier protein + 5 CO2 + 6 H2O + 11 NADP+ + Cis-tetradec-7-enoyl-[acyl-carrier protein] (n-C14:1) in the cytosol. Fatty acid biosynthesis (n-C14:1), encoded by bin_7_unicycler__4_39.
- Acetoacetyl-ACP + 20 H+ + 6 Malonyl-[acyl-carrier protein] + 14 NADPH → 6 Acyl carrier protein + 6 CO2 + 7 H2O + 14 NADP+ + Palmitoyl-ACP (n-C16:0ACP) in the cytosol. Fatty acid biosynthesis (n-C16:0), encoded by bin_7_unicycler__4_39.
- Acetoacetyl-ACP + 19 H+ + 6 Malonyl-[acyl-carrier protein] + 13 NADPH → 6 Acyl carrier protein + 6 CO2 + 7 H2O + Cis-hexadec-9-enoyl-[acyl-carrier protein] (n-C16:1) + 13 NADP+ in the cytosol. Fatty acid biosynthesis (n-C16:1), encoded by bin_7_unicycler__4_39.
- Acetoacetyl-ACP + 22 H+ + 7 Malonyl-[acyl-carrier protein] + 15 NADPH → 7 Acyl carrier protein + 7 CO2 + 8 H2O + 15 NADP+ + Cis-octadec-11-enoyl-[acyl-carrier protein] (n-C18:1) in the cytosol. Fatty acid biosynthesis (n-C18:1), encoded by bin_7_unicycler__4_39.
- Dodecanoyl-ACP (n-C12:0ACP) + 2 H+ + Malonyl-[acyl-carrier protein] + NADPH → (R)-3-Hydroxytetradecanoyl-[acyl-carrier protein] + Acyl carrier protein + CO2 + NADP+ in the cytosol. 3-hydroxy-myristoyl-ACP synthesis, encoded by bin_7_unicycler__1_147 or (bin_7_unicycler__1_145 and bin_7_unicycler__1_147).
- Acetyl-CoA + H+ + Malonyl-[acyl-carrier protein] → Acetoacetyl-ACP + CO2 + CoA in the cytosol. Beta-ketoacyl-ACP synthase (2) (EC 2.3.1.180), encoded by bin_7_unicycler__1_147.
- H+ + Malonyl-[acyl-carrier protein] → Acetyl-ACP + CO2 in the cytosol. Malonyl-ACP decarboxylase (EC 4.1.1.87), encoded by bin_7_unicycler__1_147.
- FAD + Octanoyl-CoA (n-C8:0CoA) ⇌ FADH2 + Trans-Oct-2-enoyl-CoA in the cytosol. Acyl-CoA dehydrogenase (octanoyl-CoA) (EC 1.3.99.3), no gene assigned.
- (S)-3-Hydroxyoctanoyl-CoA ⇌ H2O + Trans-Oct-2-enoyl-CoA in the cytosol. 3-hydroxyacyl-CoA dehydratase (3-hydroxyoctanoyl-CoA) (EC 4.2.1.74), encoded by bin_7_unicycler__4_165.
- Octadecenoyl-CoA (n-C18:1CoA) ⇌ Trans-Octadec-2-enoyl-CoA in the cytosol. 3-cis-2-trans-enoyl-CoA isomerase (EC 5.3.3.8), encoded by bin_7_unicycler__1_174 or bin_7_unicycler__4_165.
- (S)-3-Hydroxyoctadecanoyl-CoA ⇌ H2O + Trans-Octadec-2-enoyl-CoA in the cytosol. 3-hydroxyacyl-CoA dehydratase (3-hydroxyoctadecanoyl-CoA) (EC 4.2.1.134), encoded by bin_7_unicycler__4_165.
- H2O + 0.02 CDPdiacylglycerol (E coli) → CMP + 2 H+ + 0.02 Phosphatidate (E.coli) in the cytosol. CDP-Diacylglycerol pyrophostatase (Ecoli), no gene assigned.
- CTP + H+ + 0.02 Phosphatidate (E.coli) ⇌ Diphosphate + 0.02 CDPdiacylglycerol (E coli) in the cytosol. CDP-Diacylglycerol synthetase (Ecoli), encoded by bin_7_unicycler__1_268.
- (S)-3-Hydroxydecanoyl-CoA ⇌ Trans-Dec-2-enoyl-CoA + H2O in the cytosol. 3-hydroxyacyl-CoA dehydratase (3-hydroxydecanoyl-CoA) (EC 4.2.1.74), encoded by bin_7_unicycler__4_165.
- 3-Oxooctanoyl-CoA + H+ + NADH ⇌ (S)-3-Hydroxyoctanoyl-CoA + NAD+ in the cytosol. 3-hydroxyacyl-CoA dehydrogenase (3-oxooctanoyl-CoA) (EC 1.1.1.35), encoded by bin_7_unicycler__7_33.
- (S)-3-Hydroxyoctanoyl-CoA + NAD+ → 3-Oxooctanoyl-CoA + H+ + NADH in the cytosol. 3-hydroxyacyl-CoA dehydrogenase (3-oxooctanoyl-CoA) (EC 1.1.1.35), encoded by bin_7_unicycler__1_174.
- 3-Oxodecanoyl-CoA + H+ + NADH ⇌ (S)-3-Hydroxydecanoyl-CoA + NAD+ in the cytosol. 3-hydroxyacyl-CoA dehydrogenase (3-oxodecanoyl-CoA) (EC 1.1.1.35), encoded by bin_7_unicycler__7_33.
- (S)-3-Hydroxydecanoyl-CoA + NAD+ → 3-Oxodecanoyl-CoA + H+ + NADH in the cytosol. 3-hydroxyacyl-CoA dehydrogenase (3-oxodecanoyl-CoA) (EC 1.1.1.35), encoded by bin_7_unicycler__1_174.
- 3-Oxododecanoyl-CoA + H+ + NADH ⇌ (S)-3-Hydroxydodecanoyl-CoA + NAD+ in the cytosol. 3-hydroxyacyl-CoA dehydrogenase (3-oxododecanoyl-CoA) (EC 1.1.1.35), encoded by bin_7_unicycler__7_33.
- (S)-3-Hydroxydodecanoyl-CoA + NAD+ → 3-Oxododecanoyl-CoA + H+ + NADH in the cytosol. 3-hydroxyacyl-CoA dehydrogenase (3-oxododecanoyl-CoA) (EC 1.1.1.35), encoded by bin_7_unicycler__1_174.
- 3-Oxooctadecanoyl-CoA + H+ + NADH ⇌ (S)-3-Hydroxyoctadecanoyl-CoA + NAD+ in the cytosol. 3-hydroxyacyl-CoA dehydrogenase (3-oxooctadecanoyl-CoA), peroxisomal (EC 1.1.1.35), encoded by bin_7_unicycler__7_33.
- (S)-3-Hydroxyoctadecanoyl-CoA + NAD+ → 3-Oxooctadecanoyl-CoA + H+ + NADH in the cytosol. 3-hydroxyacyl-CoA dehydrogenase (3-oxooctadecanoyl-CoA) (EC 1.1.1.35), encoded by bin_7_unicycler__1_174.

Genes: bin_7_unicycler__1_194, bin_7_unicycler__7_58, bin_7_unicycler__1_146, bin_7_unicycler__1_147, bin_7_unicycler__4_39, bin_7_unicycler__1_174, bin_7_unicycler__4_165, bin_7_unicycler__1_268, bin_7_unicycler__7_33, bin_7_unicycler__1_145, bin_7_unicycler__1_144

Subsystem: Membrane Lipid Metabolism